A KEGG organism pathway
Organism: Equus caballus (horse) (Eukaryotes > Animals > Mammals > Perissodactyla) (part 13 of 15)
Projected from a reference pathway through KEGG orthologs, so not all of it need apply to this organism.

## Further reactions
- P1,P4-Bis(5'-uridyl) tetraphosphate <=> UTP. P1,P4-Bis(5'-uridyl) tetraphosphate + H2O <=> UTP + UMP (R00969, EC 3.6.1.17). Catalysed by bis(5'-nucleosidyl)-tetraphosphatase: NUDT2.
- Dolichyl phosphate D-mannose <=> GDP-mannose + Dolichyl phosphate. GDP-mannose + Dolichyl phosphate <=> GDP + Dolichyl phosphate D-mannose (R01009, EC 2.4.1.83). Catalysed by dolichol-phosphate mannosyltransferase: DPM1 (100052367); dolichol phosphate-mannose biosynthesis regulatory protein: DPM2A, DPM2B; dolichol-phosphate mannosyltransferase subunit 3: DPM3 (100063346).
- D-Ribose <=> D-Ribose 5-phosphate. ATP + D-Ribose <=> ADP + D-Ribose 5-phosphate (R01051, EC 2.7.1.15). Catalysed by ribokinase: RBKS (100054921).
- ADP-ribose <=> D-Ribose 5-phosphate. ADP-ribose + H2O <=> AMP + D-Ribose 5-phosphate (R01054, EC 3.6.1.13, 3.6.1.53). Catalysed by manganese-dependent ADP-ribose/CDP-alcohol diphosphatase: ADPRM (100073085); ADP-ribose diphosphatase / 8-oxo-dGDP phosphatase / ADP-D-ribose pyrophosphorylase: NUDT5 (100056812); ADP-ribose diphosphatase: NUDT9 (100052874).
- Histamine <=> L-Histidine. L-Histidine <=> Histamine + CO2 (R01167, EC 4.1.1.22). Catalysed by histidine decarboxylase: HDC (100069939).
- P1,P4-Bis(5'-guanosyl) tetraphosphate <=> GTP. P1,P4-Bis(5'-guanosyl) tetraphosphate + H2O <=> GTP + GMP (R01232, EC 3.6.1.17). Catalysed by bis(5'-nucleosidyl)-tetraphosphatase: NUDT2.
- 2-Oxosuccinamate <=> Oxaloacetate. 2-Oxosuccinamate + H2O <=> Oxaloacetate + Ammonia (R00348, EC 3.5.1.3). Catalysed by omega-amidase: NIT2.
- Acyl-[acyl-carrier protein] <=> trans-2,3-Dehydroacyl-[acyl-carrier protein]. Acyl-[acyl-carrier protein] + NADP+ <=> trans-2,3-Dehydroacyl-[acyl-carrier protein] + NADPH + H+ (R01404, EC 1.3.1.-). Catalysed by fatty acid synthase, animal type: FASN; mitochondrial enoyl-[acyl-carrier protein] reductase / trans-2-enoyl-CoA reductase: MECR.
- D-Xylose <=> D-Xylonolactone. D-Xylose + NADP+ <=> D-Xylonolactone + NADPH + H+ (R01430, EC 1.1.1.179). Catalysed by dihydrodiol dehydrogenase / D-xylose 1-dehydrogenase (NADP): DHDH (100051521).
- D-Xylose <=> Xylitol. Xylitol + NADP+ <=> D-Xylose + NADPH + H+ (R01431, EC 1.1.1.21). Catalysed by aldehyde reductase: AKR1B1.
- Cob(I)alamin <=> Cobamide coenzyme. ATP + Cob(I)alamin <=> Triphosphate + Cobamide coenzyme (R01492, EC 2.5.1.17). Catalysed by cob(I)alamin adenosyltransferase: MMAB.
- Deoxycytidine <=> dCMP. dCMP + H2O <=> Deoxycytidine + Orthophosphate (R01664, EC 3.1.3.5, 3.1.3.89). Catalysed by 5'-nucleotidase: NT5M, NT5C1A, NT5C1B, NT5C, NT5DC4, NT5C2; 5'-deoxynucleotidase: HDDC2; 5'-nucleotidase: NT5E, 111775308.
- Deoxycytidine <=> dCMP. ATP + Deoxycytidine <=> ADP + dCMP (R01666, EC 2.7.1.74). Catalysed by deoxycitidine/deoxyadenosine/deoxyguanosine kinase: DCK.
- Butanoic acid <=> Butanoyl-CoA. ATP + Butanoic acid + CoA <=> AMP + Diphosphate + Butanoyl-CoA (R01176, EC 6.2.1.2). Catalysed by medium-chain acyl-CoA synthetase: LOC100068270 (100068270), ACSM3 (100068672), ACSM4 (100068752); medium-chain acyl-CoA ligase / lipoate-activating enzyme: ACSM1 (100057758), LOC106780831 (106780831).
- Pyridoxal <=> 4-Pyridoxate. Pyridoxal + Oxygen + H2O <=> 4-Pyridoxate + Hydrogen peroxide (R01709, EC 1.2.3.1). Catalysed by aldehyde oxidase: AOX4, AOX1, LOC100146423, LOC100146833, LOC111767394.
- Pyridoxal <=> Pyridoxamine. Pyridoxamine + H2O + Oxygen <=> Pyridoxal + Ammonia + Hydrogen peroxide (R01710, EC 1.4.3.5). Catalysed by pyridoxamine 5'-phosphate oxidase: PNPO.
- Pyridoxal <=> Pyridoxine. Pyridoxine + Oxygen <=> Pyridoxal + Hydrogen peroxide (R01711, EC 1.4.3.5). Catalysed by pyridoxamine 5'-phosphate oxidase: PNPO.
- (R)-S-Lactoylglutathione <=> (R)-Lactate. (R)-S-Lactoylglutathione + H2O <=> Glutathione + (R)-Lactate (R01736, EC 3.1.2.6). Catalysed by hydroxyacylglutathione hydrolase: HAGH (100067912).
- D-Sorbitol <=> alpha-D-Glucose. D-Sorbitol + NADP+ <=> alpha-D-Glucose + NADPH + H+ (R01787, EC 1.1.1.21). Catalysed by aldehyde reductase: AKR1B1.
- D-Glucosamine <=> D-Glucosamine 6-phosphate. ATP + D-Glucosamine <=> ADP + D-Glucosamine 6-phosphate (R01961, EC 2.7.1.1). Catalysed by hexokinase: HK2, HK3, HKDC1, HK1.
- Histamine <=> Imidazole-4-acetaldehyde. Histamine + Oxygen + H2O <=> Imidazole-4-acetaldehyde + Ammonia + Hydrogen peroxide (R02150, EC 1.4.3.22). Catalysed by diamine oxidase: AOC1.
- Imidazole-4-acetaldehyde <=> Imidazole-4-acetate. Imidazole-4-acetaldehyde + NAD+ + H2O <=> Imidazole-4-acetate + NADH + H+ (R04065, EC 1.2.1.3). Catalysed by aldehyde dehydrogenase (NAD+): ALDH1B1, ALDH16A1, ALDH2, ALDH3A2; aldehyde dehydrogenase family 9 member A1: ALDH9A1; aldehyde dehydrogenase family 7 member A1: ALDH7A1.
- Histamine <=> N-Methylhistamine. S-Adenosyl-L-methionine + Histamine <=> S-Adenosyl-L-homocysteine + N-Methylhistamine (R02155, EC 2.1.1.8). Catalysed by histamine N-methyltransferase: HNMT (100051119).
- N-Methylhistamine <=> Methylimidazole acetaldehyde. N-Methylhistamine + H2O + Oxygen <=> Methylimidazole acetaldehyde + Ammonia + Hydrogen peroxide (R04674, EC 1.4.3.22, 1.4.3.4). Catalysed by monoamine oxidase: MAOA, MAOB; diamine oxidase: AOC1.
- Methylimidazole acetaldehyde <=> Methylimidazoleacetic acid. Methylimidazole acetaldehyde + NAD+ + H2O <=> Methylimidazoleacetic acid + NADH + H+ (R04996, EC 1.2.1.5). Catalysed by aldehyde dehydrogenase (NAD(P)+): 100053296, ALDH3B1, ALDH3A1.
- 5alpha-Pregnane-3,20-dione <=> Progesterone. 5alpha-Pregnane-3,20-dione + NADP+ <=> Progesterone + NADPH + H+ (R02208, EC 1.3.1.22). Catalysed by 3-oxo-5-alpha-steroid 4-dehydrogenase 1: SRD5A1; 3-oxo-5-alpha-steroid 4-dehydrogenase 2: SRD5A2; 3-oxo-5-alpha-steroid 4-dehydrogenase 3 / polyprenol reductase: SRD5A3.
- Prostaglandin H2 <=> Prostaglandin G2. Prostaglandin H2 + Acceptor + H2O <=> Prostaglandin G2 + Reduced acceptor (R00073, EC 1.14.99.1). Catalysed by prostaglandin-endoperoxide synthase 1: PTGS1 (100034087); prostaglandin-endoperoxide synthase 2: PTGS2 (791253).
- Prostaglandin G2 <=> Arachidonate. Arachidonate + 2 Oxygen <=> Prostaglandin G2 (R01590, EC 1.14.99.1). Catalysed by prostaglandin-endoperoxide synthase 1: PTGS1; prostaglandin-endoperoxide synthase 2: PTGS2.
- Arachidonate <=> Phosphatidylcholine. Phosphatidylcholine + H2O <=> 1-Acyl-sn-glycero-3-phosphocholine + Arachidonate (R01317, EC 3.1.1.4). Catalysed by secretory phospholipase A2: PLA2G2A, PLA2G1B, PLA2G10, PLA2G3, PLA2G5, PLA2G12B, LOC100071214, PLA2G2C, PLA2G2F, PLA2G2D, PLA2G2E, PLA2G12A; phospholipase B1, membrane-associated: PLB1; cytosolic phospholipase A2: PLA2G4A, PLA2G4F, PLA2G4D, PLA2G4E, PLA2G4B; calcium-independent phospholipase A2: PLA2G6; HRAS-like suppressor 3: PLAAT3, 100053834, 100053989.
- Arachidonate <=> 12(S)-HPETE. Arachidonate + Oxygen <=> 12(S)-HPETE (R01596, EC 1.13.11.31). Catalysed by arachidonate 12-lipoxygenase: ALOX12 (100072916).
- 12(S)-HPETE <=> Hepoxilin A3 (R07039, EC 5.4.4.7). Catalysed by hydroperoxy icosatetraenoate dehydratase/isomerase: ALOXE3 (100062351).
- 12(S)-HPETE <=> Hepoxilin B3 (R07040, EC 5.4.4.7). Catalysed by hydroperoxy icosatetraenoate dehydratase/isomerase: ALOXE3.
- Arachidonate <=> 12(R)-HPETE. Arachidonate + Oxygen <=> 12(R)-HPETE (R07038, EC 1.13.11.-). Catalysed by arachidonate 12-lipoxygenase (R-type): ALOX12B (100062323).
- Arachidonate <=> 14,15-EET. Arachidonate + Oxygen + NADPH + H+ <=> 14,15-EET + NADP+ + H2O (R07048, EC 1.14.14.1). Catalysed by cytochrome P450 family 2 subfamily B: CYP2B46, CYP2B6; cytochrome P450 family 2 subfamily C: CYP2C107, CYP2C108, CYP2C92, 100061470, CYP2C110, CYP2C113, CYP2C114, CYP2C23; cytochrome P450 family 2 subfamily J: CYP2J2 (100067247).
- 14,15-EET <=> 14,15-DHET. 14,15-EET + H2O <=> 14,15-DHET (R07108, EC 3.3.2.10). Catalysed by soluble epoxide hydrolase / lipid-phosphate phosphatase: EPHX2.
- Arachidonate <=> 11,12-EET. Arachidonate + Oxygen + NADPH + H+ <=> 11,12-EET + NADP+ + H2O (R07050, EC 1.14.14.1). Catalysed by cytochrome P450 family 2 subfamily B: CYP2B46, CYP2B6; cytochrome P450 family 2 subfamily C: CYP2C107, CYP2C108, CYP2C92, 100061470, CYP2C110, CYP2C113, CYP2C114, CYP2C23; cytochrome P450 family 2 subfamily J: CYP2J2; long-chain fatty acid omega-monooxygenase: 100064020, 100064092.
- 11,12-EET <=> 11,12-DHET. 11,12-EET + H2O <=> 11,12-DHET (R07109, EC 3.3.2.10). Catalysed by soluble epoxide hydrolase / lipid-phosphate phosphatase: EPHX2.
- Arachidonate <=> 8,9-EET. Arachidonate + Oxygen + NADPH + H+ <=> 8,9-EET + NADP+ + H2O (R07051, EC 1.14.14.1). Catalysed by cytochrome P450 family 2 subfamily B: CYP2B46, CYP2B6; cytochrome P450 family 2 subfamily C: CYP2C107, CYP2C108, CYP2C92, 100061470, CYP2C110, CYP2C113, CYP2C114, CYP2C23; cytochrome P450 family 2 subfamily J: CYP2J2.
- 8,9-EET <=> 8,9-DHET. 8,9-EET + H2O <=> 8,9-DHET (R07110, EC 3.3.2.10). Catalysed by soluble epoxide hydrolase / lipid-phosphate phosphatase: EPHX2.
- Arachidonate <=> 5,6-EET. Arachidonate + Oxygen + NADPH + H+ <=> 5,6-EET + NADP+ + H2O (R07052, EC 1.14.14.1). Catalysed by cytochrome P450 family 2 subfamily B: CYP2B46, CYP2B6; cytochrome P450 family 2 subfamily C: CYP2C107, CYP2C108, CYP2C92, 100061470, CYP2C110, CYP2C113, CYP2C114, CYP2C23; cytochrome P450 family 2 subfamily J: CYP2J2.
- 5,6-EET <=> 5,6-DHET. 5,6-EET + H2O <=> 5,6-DHET (R07111, EC 3.3.2.10). Catalysed by soluble epoxide hydrolase / lipid-phosphate phosphatase: EPHX2.
- Arachidonate <=> 8(S)-HPETE. Arachidonate + Oxygen <=> 8(S)-HPETE (R07053, EC 1.13.11.-). Catalysed by arachidonate 15-lipoxygenase (second type) / 8-lipoxygenase (S-type): ALOX15B (100073039).
- Prostaglandin H2 <=> Prostaglandin I2 (R02267, EC 5.3.99.4). Catalysed by prostacyclin synthase: PTGIS (100071412).
- Prostaglandin D2 <=> Prostaglandin H2. Prostaglandin H2 <=> Prostaglandin D2 (R02266, EC 5.3.99.2). Catalysed by prostaglandin-H2 D-isomerase: PTGDS (100067921); prostaglandin-H2 D-isomerase / glutathione transferase: HPGDS.
- Thromboxane A2 <=> Prostaglandin H2. Prostaglandin H2 <=> Thromboxane A2 (R02268, EC 5.3.99.5). Catalysed by thromboxane-A synthase: TBXAS1 (100066198).
- Nicotinamide-beta-riboside <=> Nicotinamide. Nicotinamide-beta-riboside + Orthophosphate <=> Nicotinamide + alpha-D-Ribose 1-phosphate (R02294, EC 2.4.2.1). Catalysed by purine-nucleoside phosphorylase: 100058685, 100058767, 100072592, 100072612.
- Nicotinamide-beta-riboside <=> Nicotinamide D-ribonucleotide. Nicotinamide D-ribonucleotide + H2O <=> Nicotinamide-beta-riboside + Orthophosphate (R02323, EC 3.1.3.5). Catalysed by 5'-nucleotidase: NT5M, NT5C1A, NT5C1B, NT5C, NT5DC4, NT5C2; 5'-nucleotidase: NT5E, 111775308.
- Nicotinamide D-ribonucleotide <=> NAD+. NAD+ + H2O <=> AMP + Nicotinamide D-ribonucleotide (R00103, EC 3.6.1.22, 3.6.1.9). Catalysed by ectonucleotide pyrophosphatase/phosphodiesterase family member 1/3: ENPP3, LOC100073089, ENPP1; NAD+ diphosphatase: NUDT13, NUDT12.
- Nicotinamide D-ribonucleotide <=> NAD+. ATP + Nicotinamide D-ribonucleotide <=> Diphosphate + NAD+ (R00137, EC 2.7.7.1, 2.7.7.18). Catalysed by nicotinamide mononucleotide adenylyltransferase: NMNAT2, NMNAT1, NMNAT3.
- Nicotinamide D-ribonucleotide <=> Nicotinamide. Nicotinamide D-ribonucleotide + Diphosphate <=> Nicotinamide + 5-Phospho-alpha-D-ribose 1-diphosphate (R01271, EC 2.4.2.12). Catalysed by nicotinamide phosphoribosyltransferase: NAMPT (100059684).
- Nicotinamide-beta-riboside <=> Nicotinamide D-ribonucleotide. ATP + Nicotinamide-beta-riboside <=> ADP + Nicotinamide D-ribonucleotide (R02324, EC 2.7.1.22). Catalysed by nicotinamide/nicotinate riboside kinase: NMRK1, NMRK2.
- Bilirubin <=> Bilirubin beta-diglucuronide. 2 UDP-glucuronate + Bilirubin <=> 2 UDP + Bilirubin beta-diglucuronide (R02389, EC 2.4.1.17). Catalysed by glucuronosyltransferase: 100065342, 100066329, 100066359, 100066444, 100066472, 100066501, 100067994, 100068026, 100068041, UGT2A2, 100146977, 111772894, 111773863, 111773864.
- Bilirubin <=> Biliverdin. Bilirubin + NAD+ <=> Biliverdin + NADH + H+ (R02391, EC 1.3.1.24). Catalysed by biliverdin reductase: BLVRA (100064761); biliverdin reductase / flavin reductase: BLVRB (100068145).
- Bilirubin <=> Biliverdin. Bilirubin + NADP+ <=> Biliverdin + NADPH + H+ (R02393, EC 1.3.1.24). Catalysed by biliverdin reductase: BLVRA; biliverdin reductase / flavin reductase: BLVRB.
- Cysteamine <=> Hypotaurine. Cysteamine + Oxygen <=> Hypotaurine (R02467, EC 1.13.11.19). Catalysed by cysteamine dioxygenase: ADO (100147027).
- Deoxycytidine <=> Deoxyuridine. Deoxycytidine + H2O <=> Deoxyuridine + Ammonia (R02485, EC 3.5.4.5). Catalysed by cytidine deaminase: CDA.
- Deoxyuridine <=> dUMP. ATP + Deoxyuridine <=> ADP + dUMP (R02099, EC 2.7.1.21). Catalysed by thymidine kinase: TK1, TK2.
- Deoxyuridine <=> dUMP. dUMP + H2O <=> Deoxyuridine + Orthophosphate (R02102, EC 3.1.3.5, 3.1.3.89). Catalysed by 5'-nucleotidase: NT5M, NT5C1A, NT5C1B, NT5C, NT5DC4, NT5C2; 5'-deoxynucleotidase: HDDC2; 5'-nucleotidase: NT5E, 111775308.
- Deoxyuridine <=> Uracil. Deoxyuridine + Orthophosphate <=> Uracil + 2-Deoxy-D-ribose 1-phosphate (R02484, EC 2.4.2.3, 2.4.2.4, 2.4.2.1). Catalysed by uridine phosphorylase: UPP1, UPP2; thymidine phosphorylase: TYMP; purine-nucleoside phosphorylase: 100058685, 100058767, 100072592, 100072612.
- (R)-Lactaldehyde <=> Methylglyoxal. (R)-Lactaldehyde + NAD+ <=> Methylglyoxal + NADH + H+ (R02527, EC 1.1.1.79). Catalysed by glyoxylate/hydroxypyruvate reductase: GRHPR.
- (R)-S-Lactoylglutathione <=> Methylglyoxal. (R)-S-Lactoylglutathione <=> Glutathione + Methylglyoxal (R02530, EC 4.4.1.5). Catalysed by lactoylglutathione lyase: GLO1 (100065189).
- Prostaglandin F2alpha <=> Prostaglandin E2. Prostaglandin F2alpha + NADP+ <=> Prostaglandin E2 + NADPH + H+ (R02581, EC 1.1.1.184, 1.1.1.189). Catalysed by carbonyl reductase 1: 100061592, 100061622, 100061690, 100061787, 100630657; carbonyl reductase 2: CBR2 (100146938); carbonyl reductase 3: CBR3 (100061454).
- Prostaglandin E2 <=> Prostaglandin H2. Prostaglandin H2 <=> Prostaglandin E2 (R02265, EC 5.3.99.3). Catalysed by microsomal prostaglandin-E synthase 2: PTGES2 (100070332); microsomal prostaglandin-E synthase 1: PTGES (100034143); cytosolic prostaglandin-E synthase: PTGES3 (100059858).
- N-Trimethyl-2-aminoethylphosphonate <=> CMP-N-trimethyl-2-aminoethylphosphonate. CTP + N-Trimethyl-2-aminoethylphosphonate <=> Diphosphate + CMP-N-trimethyl-2-aminoethylphosphonate (R02590, EC 2.7.7.15). Catalysed by choline-phosphate cytidylyltransferase: PCYT1B, PCYT1A.
- CMP-N-trimethyl-2-aminoethylphosphonate <=> Diacylglyceryl-N-trimethyl-2-aminoethylphosphonate. CMP-N-trimethyl-2-aminoethylphosphonate + 1,2-Diacyl-sn-glycerol <=> CMP + Diacylglyceryl-N-trimethyl-2-aminoethylphosphonate (R04922, EC 2.7.8.2). Catalysed by diacylglycerol cholinephosphotransferase: CHPT1; choline/ethanolamine phosphotransferase: CEPT1.
- beta-D-Fructose 2,6-bisphosphate <=> beta-D-Fructose 6-phosphate. beta-D-Fructose 2,6-bisphosphate + H2O <=> beta-D-Fructose 6-phosphate + Orthophosphate (R02731, EC 3.1.3.46). Catalysed by 6-phosphofructo-2-kinase / fructose-2,6-biphosphatase 3: PFKFB3 (100070251); fructose-2,6-bisphosphatase: TIGAR (100058416).
- beta-D-Fructose 6-phosphate <=> alpha-D-Glucose 6-phosphate. alpha-D-Glucose 6-phosphate <=> beta-D-Fructose 6-phosphate (R02740, EC 5.3.1.9). Catalysed by glucose-6-phosphate isomerase: GPI.
- 2-Deoxy-D-ribose 1-phosphate <=> 2-Deoxy-D-ribose 5-phosphate (R02749, EC 5.4.2.7). Catalysed by phosphoglucomutase / phosphopentomutase: PGM2.
- 2-Deoxy-D-ribose 5-phosphate <=> D-Glyceraldehyde 3-phosphate. 2-Deoxy-D-ribose 5-phosphate <=> D-Glyceraldehyde 3-phosphate + Acetaldehyde (R01066, EC 4.1.2.4). Catalysed by deoxyribose-phosphate aldolase: DERA (100067460).
- 2-Deoxy-D-ribose 5-phosphate <=> Deoxyribose. 2-Deoxy-D-ribose 5-phosphate + ADP <=> Deoxyribose + ATP (R02750, EC 2.7.1.15). Catalysed by ribokinase: RBKS.
- 3-Oxoacyl-[acyl-carrier protein] <=> (3R)-3-Hydroxyacyl-[acyl-carrier protein]. (3R)-3-Hydroxyacyl-[acyl-carrier protein] + NADP+ <=> 3-Oxoacyl-[acyl-carrier protein] + NADPH + H+ (R02767, EC 1.1.1.-). Catalysed by carbonyl reductase 4 / 3-oxoacyl-[acyl-carrier protein] reductase beta subunit: CBR4.
- (3R)-3-Hydroxyacyl-[acyl-carrier protein] <=> trans-2,3-Dehydroacyl-[acyl-carrier protein]. (3R)-3-Hydroxyacyl-[acyl-carrier protein] <=> trans-2,3-Dehydroacyl-[acyl-carrier protein] + H2O (R10208, EC 4.2.1.-). Catalysed by 3-hydroxyacyl-thioester dehydratase, animal type: HTD2.
- P1,P4-Bis(5'-xanthosyl) tetraphosphate <=> XTP. P1,P4-Bis(5'-xanthosyl) tetraphosphate + H2O <=> XTP + Xanthosine 5'-phosphate (R02805, EC 3.6.1.17). Catalysed by bis(5'-nucleosidyl)-tetraphosphatase: NUDT2.
- XTP <=> Xanthosine 5'-phosphate. XTP + H2O <=> Xanthosine 5'-phosphate + Diphosphate (R02720, EC 3.6.1.66). Catalysed by XTP/dITP diphosphohydrolase: ITPA.
- 21-Deoxycortisol <=> Cortisol. 21-Deoxycortisol + [Reduced NADPH---hemoprotein reductase] + Oxygen <=> Cortisol + [Oxidized NADPH---hemoprotein reductase] + H2O (R02838, EC 1.14.14.16). Catalysed by steroid 21-monooxygenase: CYP21A1.
- 5-Hydroxyindoleacetaldehyde <=> Serotonin. Serotonin + H2O + Oxygen <=> 5-Hydroxyindoleacetaldehyde + Ammonia + Hydrogen peroxide (R02908, EC 1.4.3.4). Catalysed by monoamine oxidase: MAOA, MAOB.
- Pantetheine <=> Pantetheine 4'-phosphate. ATP + Pantetheine <=> ADP + Pantetheine 4'-phosphate (R02971, EC 2.7.1.33). Catalysed by type II pantothenate kinase: PANK3, PANK2, PANK1.
- Pantetheine <=> Pantothenate. Pantetheine + H2O <=> Pantothenate + Cysteamine (R02973, EC 3.5.1.92). Catalysed by pantetheine hydrolase: VNN3 (100067649), VNN2 (100067672), VNN1 (100146975).
- Leukotriene B4 <=> Leukotriene A4. Leukotriene A4 + H2O <=> Leukotriene B4 (R03057, EC 3.3.2.6). Catalysed by leukotriene-A4 hydrolase: LTA4H (100052257).
- Leukotriene A4 <=> 5(S)-HPETE. 5(S)-HPETE <=> Leukotriene A4 + H2O (R03058, EC 1.13.11.34). Catalysed by arachidonate 5-lipoxygenase: ALOX5 (100062042).
- 5(S)-HPETE <=> Arachidonate. Arachidonate + Oxygen <=> 5(S)-HPETE (R01595, EC 1.13.11.34). Catalysed by arachidonate 5-lipoxygenase: ALOX5.
- 5(S)-HPETE <=> 5(S)-HETE. 2 Glutathione + 5(S)-HPETE <=> Glutathione disulfide + 5(S)-HETE + H2O (R07034, EC 1.11.1.12). Catalysed by phospholipid-hydroperoxide glutathione peroxidase: GPX4.
- Leukotriene C4 <=> Leukotriene A4. Leukotriene A4 + Glutathione <=> Leukotriene C4 (R03059, EC 4.4.1.20). Catalysed by leukotriene-C4 synthase: LTC4S (100067282).
- 3-Mercaptolactate <=> Mercaptopyruvate. 3-Mercaptolactate + NAD+ <=> Mercaptopyruvate + NADH + H+ (R03104, EC 1.1.1.27). Catalysed by L-lactate dehydrogenase: LDHB, LDHA, LDHC, 102148791, 102150999.
- N-Formyl-L-aspartate <=> L-Aspartate. N-Formyl-L-aspartate + H2O <=> Formate + L-Aspartate (R00526, EC 3.5.1.15). Catalysed by aspartoacylase: ASPA.
- 4-Trimethylammoniobutanal <=> 4-Trimethylammoniobutanoate. 4-Trimethylammoniobutanal + NAD+ + H2O <=> 4-Trimethylammoniobutanoate + NADH + H+ (R03283, EC 1.2.1.3, 1.2.1.47). Catalysed by aldehyde dehydrogenase (NAD+): ALDH1B1, ALDH16A1, ALDH2, ALDH3A2; aldehyde dehydrogenase family 9 member A1: ALDH9A1; aldehyde dehydrogenase family 7 member A1: ALDH7A1.
- 4-Trimethylammoniobutanoate <=> Carnitine. 4-Trimethylammoniobutanoate + 2-Oxoglutarate + Oxygen <=> Carnitine + Succinate + CO2 (R02397, EC 1.14.11.1). Catalysed by gamma-butyrobetaine dioxygenase: BBOX1 (100072253).
- D-myo-Inositol 1,3-bisphosphate <=> Inositol 1-phosphate. D-myo-Inositol 1,3-bisphosphate + H2O <=> Inositol 1-phosphate + Orthophosphate (R03330, EC 3.1.3.64). Catalysed by myotubularin: MTM1.
- Protein lysine <=> Procollagen 5-hydroxy-L-lysine. Protein lysine + 2-Oxoglutarate + Oxygen <=> Procollagen 5-hydroxy-L-lysine + Succinate + CO2 (R03376, EC 1.14.11.4). Catalysed by procollagen-lysine,2-oxoglutarate 5-dioxygenase 1: PLOD1 (100050902); procollagen-lysine,2-oxoglutarate 5-dioxygenase 2: PLOD2 (100061030); lysyl hydroxylase/galactosyltransferase/glucosyltransferase: PLOD3 (100059479).
- Procollagen 5-hydroxy-L-lysine <=> 5-(D-Galactosyloxy)-L-lysine-procollagen. UDP-alpha-D-galactose + Procollagen 5-hydroxy-L-lysine <=> UDP + 5-(D-Galactosyloxy)-L-lysine-procollagen (R03380, EC 2.4.1.50). Catalysed by collagen beta-1,O-galactosyltransferase: COLGALT2 (100055683), COLGALT1 (100070236); lysyl hydroxylase/galactosyltransferase/glucosyltransferase: PLOD3.
- L-Hydroxylysine <=> 5-Phosphooxy-L-lysine. GTP + L-Hydroxylysine <=> GDP + 5-Phosphooxy-L-lysine (R03378, EC 2.7.1.81). Catalysed by hydroxylysine kinase: HYKK (100060343).
- 5-Phosphooxy-L-lysine <=> L-2-Aminoadipate 6-semialdehyde. 5-Phosphooxy-L-lysine + H2O <=> L-2-Aminoadipate 6-semialdehyde + Ammonia + Orthophosphate (R10270, EC 4.2.3.134). Catalysed by 5-phosphonooxy-L-lysine phospho-lyase: PHYKPL (100068397).
- 1-(1-Alkenyl)-sn-glycero-3-phosphoethanolamine <=> sn-Glycero-3-phosphoethanolamine. 1-(1-Alkenyl)-sn-glycero-3-phosphoethanolamine + H2O <=> Aldehyde + sn-Glycero-3-phosphoethanolamine (R03415, EC 3.3.2.2). Catalysed by alkenylglycerophosphocholine hydrolase: TMEM86B (100055488), TMEM86A (100057256).
- N6,N6,N6-Trimethyl-L-lysine <=> (3S)-3-Hydroxy-N6,N6,N6-trimethyl-L-lysine. N6,N6,N6-Trimethyl-L-lysine + 2-Oxoglutarate + Oxygen <=> (3S)-3-Hydroxy-N6,N6,N6-trimethyl-L-lysine + Succinate + CO2 (R03451, EC 1.14.11.8). Catalysed by trimethyllysine dioxygenase: TMLHE (100062170).
- 1D-myo-Inositol 3,4,5,6-tetrakisphosphate <=> 1D-myo-Inositol 1,3,4,5,6-pentakisphosphate. ATP + 1D-myo-Inositol 3,4,5,6-tetrakisphosphate <=> ADP + 1D-myo-Inositol 1,3,4,5,6-pentakisphosphate (R03479, EC 2.7.1.134). Catalysed by inositol-1,3,4-trisphosphate 5/6-kinase / inositol-tetrakisphosphate 1-kinase: ITPK1, 111770385.
- Phylloquinone <=> Vitamin K1 epoxide. Phylloquinone + Oxidized dithiothreitol + H2O <=> Vitamin K1 epoxide + Dithiothreitol (R03511, EC 1.17.4.4). Catalysed by vitamin-K-epoxide reductase (warfarin-sensitive): VKORC1 (100063360), VKORC1L1 (100629446).
- Vitamin K1 epoxide <=> Phylloquinol. Gla protein + Vitamin K1 epoxide + H2O <=> Gla protein precursor + Phylloquinol + CO2 + Oxygen (R05144, EC 4.1.1.90). Catalysed by vitamin K-dependent gamma-carboxylase: GGCX (100067312).
- 2-Hydroxyglutarate <=> 2-Oxoglutarate. 2-Hydroxyglutarate + FAD <=> 2-Oxoglutarate + FADH2 (R03534, EC 1.1.99.2). Catalysed by 2-hydroxyglutarate dehydrogenase: L2HGDH (100066314).
- Carbamate <=> Carbamoyl phosphate. ATP + Carbamate <=> ADP + Carbamoyl phosphate (R01395, EC 6.3.5.5). Catalysed by carbamoyl-phosphate synthase / aspartate carbamoyltransferase / dihydroorotase: CAD.
- L-Selenocysteine <=> L-Alanine + Hydrogen selenide. L-Selenocysteine + Reduced acceptor <=> Hydrogen selenide + L-Alanine + Acceptor (R03599, EC 4.4.1.16). Catalysed by selenocysteine lyase: SCLY (100066596).
- Hydrogen selenide <=> Selenophosphoric acid. ATP + Hydrogen selenide + H2O <=> AMP + Selenophosphoric acid + Orthophosphate (R03595, EC 2.7.9.3). Catalysed by selenide, water dikinase: SEPHS1 (100056604), SEPHS2 (100063822).
- Selenophosphoric acid <=> L-Selenocysteinyl-tRNA(Sec). O-Phosphoseryl-tRNA(Sec) + Selenophosphoric acid + H2O <=> L-Selenocysteinyl-tRNA(Sec) + 2 Orthophosphate (R08224, EC 2.9.1.2). Catalysed by O-phospho-L-seryl-tRNASec:L-selenocysteinyl-tRNA synthase: SEPSECS (100067546).
- (9Z,11E)-(13S)-13-Hydroperoxyoctadeca-9,11-dienoic acid <=> Linoleate. Linoleate + Oxygen <=> (9Z,11E)-(13S)-13-Hydroperoxyoctadeca-9,11-dienoic acid (R03626, EC 1.13.11.33). Catalysed by arachidonate 15-lipoxygenase: ALOX15 (100072900).
- Linoleate <=> Phosphatidylcholine. Phosphatidylcholine + H2O <=> 1-Acyl-sn-glycero-3-phosphocholine + Linoleate (R07064, EC 3.1.1.4). Catalysed by secretory phospholipase A2: PLA2G2A, PLA2G1B, PLA2G10, PLA2G3, PLA2G5, PLA2G12B, LOC100071214, PLA2G2C, PLA2G2F, PLA2G2D, PLA2G2E, PLA2G12A; phospholipase B1, membrane-associated: PLB1; cytosolic phospholipase A2: PLA2G4A, PLA2G4F, PLA2G4D, PLA2G4E, PLA2G4B; calcium-independent phospholipase A2: PLA2G6; HRAS-like suppressor 3: PLAAT3, 100053834, 100053989.
- Glutaminyl-tRNA <=> L-Glutamine. ATP + L-Glutamine + tRNA(Gln) <=> AMP + Diphosphate + Glutaminyl-tRNA (R03652, EC 6.1.1.18). Catalysed by glutaminyl-tRNA synthetase: QARS1 (100053641).
- L-Dopachrome <=> 5,6-Dihydroxyindole-2-carboxylate (R03673, EC 5.3.3.12). Catalysed by dopachrome tautomerase: DCT (100058776).
- 5,6-Dihydroxyindole-2-carboxylate <=> 5,6-Indolequinone-2-carboxylic acid. 2 5,6-Dihydroxyindole-2-carboxylate + Oxygen <=> 2 5,6-Indolequinone-2-carboxylic acid + 2 H2O (R08965, EC 1.14.18.-). Catalysed by tyrosinase-related protein 1: TYRP1 (100033886).
- 5,6-Dihydroxyindole <=> Indole-5,6-quinone. 2 5,6-Dihydroxyindole + Oxygen <=> 2 Indole-5,6-quinone + 2 H2O (R04884, EC 1.14.18.1). Catalysed by tyrosinase: TYR.
- 2-Dehydro-3-deoxy-L-fuconate <=> L-Fuconate. L-Fuconate <=> 2-Dehydro-3-deoxy-L-fuconate + H2O (R03688, EC 4.2.1.68). Catalysed by L-fuconate dehydratase: ENOSF1 (100146163).
- Aminoacetone <=> Methylglyoxal. Aminoacetone + H2O + Oxygen <=> Methylglyoxal + Ammonia + Hydrogen peroxide (R02529, EC 1.4.3.21, 1.4.3.4). Catalysed by monoamine oxidase: MAOA, MAOB; primary-amine oxidase: LOC100065718, AOC3, AOC2.
- Linoleoyl-CoA <=> gamma-Linolenoyl-CoA. Linoleoyl-CoA + 2 Ferrocytochrome b5 + Oxygen + 2 H+ <=> gamma-Linolenoyl-CoA + 2 Ferricytochrome b5 + 2 H2O (R03814, EC 1.14.19.3). Catalysed by acyl-CoA 6-desaturase (Delta-6 desaturase): FADS2 (100062709).
- Phylloquinone <=> Phylloquinol. Phylloquinone + NADH + H+ <=> Phylloquinol + NAD+ (R03816, EC 1.6.5.2). Catalysed by NAD(P)H dehydrogenase (quinone): NQO1.
- Tryparedoxin <=> Tryparedoxin disulfide. 2'-Deoxyribonucleoside diphosphate + Tryparedoxin disulfide + H2O <=> Ribonucleoside diphosphate + Tryparedoxin (R08363, EC 1.17.4.1). Catalysed by ribonucleoside-diphosphate reductase subunit M1: RRM1; ribonucleoside-diphosphate reductase subunit M2: RRM2B, RRM2.

Name of this pathway: Metabolic pathways - Equus caballus (horse)
KEGG pathway ecb01100
